KBase model GCF_000017305.1: Phenylalanine, tyrosine and tryptophan biosynthesis
Organism: Kineococcus radiotolerans SRS30216 = ATCC BAA-149
18 reactions and 15 genes.
The model file names no subsystems; reactions are grouped by the subsystem or pathway that their identifiers have in BiGG, VMH, KEGG or MetaCyc, so a group may be only a fragment of its pathway.

- NADP + Pretyrosine => NADPH + CO2 + L-Tyrosine in the cytosol. L-arogenate:NADP+ oxidoreductase (EC 1.3.1.78, 1.3.1.79), encoded by KRAD_RS18420.
- NADP + Shikimate <=> NADPH + H+ + 3-Dehydroshikimate in the cytosol. Shikimate:NADP+ 3-oxidoreductase (EC 1.1.1.25, 1.1.1.282), encoded by KRAD_RS18895 or KRAD_RS16745.
- Oxaloacetate + Pretyrosine <=> L-Aspartate + Prephenate in the cytosol. L-arogenate:2-oxoglutarate aminotransferase (EC 2.6.1.57, 2.6.1.78), encoded by KRAD_RS12370.
- H+ + Prephenate => H2O + CO2 + Phenylpyruvate in the cytosol. prephenate hydro-lyase (decarboxylating; phenylpyruvate-forming) (EC 4.2.1.51, 4.2.1.91), encoded by KRAD_RS09945.
- H2O + Phosphoenolpyruvate + D-Erythrose4-phosphate => Phosphate + DAHP in the cytosol. Phosphoenolpyruvate:D-erythrose-4-phosphate C-(1-carboxyvinyl)transferase (phosphate hydrolysing, 2-carboxy-2-oxoethyl-forming) (EC 2.5.1.54, 4.1.2.15), encoded by KRAD_RS17830.
- DAHP => Phosphate + 5-Dehydroquinate in the cytosol. 2-Dehydro-3-deoxy-D-arabino-heptonate 7-phosphate phosphate-lyase (cyclyzing) (EC 4.2.3.4), encoded by KRAD_RS18975.
- 5-Dehydroquinate => H2O + 3-Dehydroshikimate in the cytosol. 3-Dehydroquinate hydro-lyase (EC 4.2.1.10), encoded by KRAD_RS06110.
- NAD + Pretyrosine => NADH + CO2 + L-Tyrosine in the cytosol. L-arogenate:NAD+ oxidoreductase (EC 1.3.1.43, 1.3.1.79), encoded by KRAD_RS18420.
- ATP + Shikimate => ADP + H+ + 3-phosphoshikimate in the cytosol. ATP:shikimate 3-phosphotransferase (EC 2.7.1.71), no gene assigned.
- Phosphoenolpyruvate + 3-phosphoshikimate <=> Phosphate + 5-O--1-Carboxyvinyl-3-phosphoshikimate in the cytosol. Phosphoenolpyruvate:3-phosphoshikimate 5-O-(1-carboxyvinyl)-transferase (EC 2.5.1.19), encoded by KRAD_RS05055.
- 5-O--1-Carboxyvinyl-3-phosphoshikimate => Phosphate + Chorismate in the cytosol. 5-O-(1-Carboxyvinyl)-3-phosphoshikimate phosphate-lyase (chorismate-forming) (EC 4.2.3.5), encoded by KRAD_RS13275.
- Chorismate => Prephenate in the cytosol. Chorismate pyruvatemutase (EC 5.4.99.5), encoded by KRAD_RS18415.
- L-Glutamine + Chorismate => Pyruvate + L-Glutamate + H+ + Anthranilate in the cytosol. Chorismate pyruvate-lyase (amino-accepting) (EC 4.1.3.27), no gene assigned.
- Anthranilate + PRPP => PPi + H+ + N-5-phosphoribosyl-anthranilate in the cytosol. N-(5-Phospho-D-ribosyl)anthranilate:pyrophosphate phosphoribosyl-transferase (EC 2.4.2.18), encoded by KRAD_RS17750.
- N-5-phosphoribosyl-anthranilate => 1-(2-carboxyphenylamino)-1-deoxyribulose 5-phosphate in the cytosol. N-(5-Phospho-beta-D-ribosyl)anthranilate ketol-isomerase (EC 5.3.1.24), no gene assigned.
- H+ + 1-(2-carboxyphenylamino)-1-deoxyribulose 5-phosphate => H2O + CO2 + Indoleglycerol phosphate in the cytosol. 1-(2-Carboxyphenylamino)-1-deoxy-D-ribulose-5-phosphate carboxy-lyase(cyclizing) (EC 4.1.1.48), encoded by KRAD_RS19210.
- Indoleglycerol phosphate <=> Glyceraldehyde3-phosphate + indol in the cytosol. (1S,2R)-1-C-(indol-3-yl)glycerol 3-phosphate D-glyceraldehyde-3-phosphate-lyase (EC 4.1.2.8, 4.2.1.20), encoded by KRAD_RS19215 and KRAD_RS19220.
- L-Serine + indol => H2O + L-Tryptophan in the cytosol. L-serine hydro-lyase (adding indole; L-tryptophan-forming) (EC 4.2.1.122, 4.2.1.20), encoded by KRAD_RS19215 and KRAD_RS19220.

Genes: KRAD_RS19215, KRAD_RS19220, KRAD_RS18420, KRAD_RS18975, KRAD_RS18415, KRAD_RS18895, KRAD_RS16745, KRAD_RS09945, KRAD_RS13275, KRAD_RS12370, KRAD_RS17750, KRAD_RS05055, KRAD_RS06110, KRAD_RS17830, KRAD_RS19210